Model Exported from COBRA Toolbox (emilpaulitz/PCM): MetaCyc:myo-inositol biosynthesis
Organism: an organism or community that the file does not name
3 reactions and 2 genes.

1. 1D-myo-inositol-3-phosphate lyase (isomerizing) (R07324), EC 5.5.1.4
   D-Glucose 6-phosphate + 0.447201 prot_standard → 1D-myo-Inositol 3-phosphate  (chloroplast)

2. 1D-myo-inositol 3-phosphate phosphohydrolase (R01187_EXP_1), EC 3.1.3.25
   H2O, water + 1D-myo-Inositol 3-phosphate + 0.0419206 prot_Q94F00 → Orthophosphate + 2 H+, proton + myo-Inositol  (chloroplast)
   Genes: At1g31190
   Note: Imported from aragem model, gpr from Uniprot

3. 1D-myo-inositol 3-phosphate phosphohydrolase (R01187_EXP_2), EC 3.1.3.25
   H2O, water + 1D-myo-Inositol 3-phosphate + 0.03963 prot_Q6NPM8 → Orthophosphate + 2 H+, proton + myo-Inositol  (chloroplast)
   Genes: At4g39120
   Note: Imported from aragem model, gpr from Uniprot